L-aspartate degradation II (aerobic) in an organism or community that the file does not name
Subsystem of Andres (Talon-Jost/SynCom), a genome-scale metabolic model of an organism or community that the file does not name. It holds 4 reactions and 4 genes.

1. L-Glutamate:ammonia ligase (ADP-forming) (rxn00187_c0), EC 6.3.1.2
   NH3 + ATP + L-Glutamate → Phosphate + H+ + ADP + L-Glutamine  (cytosol)
   Genes: gnl_DSMZ_unitig_0_quiver_consensus_458479_457076
   KEGG R00253; MetaNetX MNXR100024

2. L-Aspartate ammonia-lyase (rxn00347_c0), EC 4.3.1.1
   L-Aspartate → NH3 + Fumarate  (cytosol)
   Genes: gnl_DSMZ_unitig_0_quiver_consensus_1055348_1056706 or gnl_DSMZ_unitig_0_quiver_consensus_4995186_4996556 or gnl_DSMZ_unitig_0_quiver_consensus_6948564_6949949
   KEGG R00490; MetaNetX MNXR96099

3. glutamine synthetase, putative (rxn31278_c0), EC 6.3.1.2
   NH3 + ATP + Undecaprenyl-diphospho-N-acetylmuramoyl-(N-acetylglucosamine)-L-alanyl-D-glutamyl-L-lysyl-D-alanyl-D-alanine → Phosphate + H+ + ADP + Undecaprenyl-diphospho-N-acetylmuramoyl-(N-acetylglucosamine)-L-alanyl-D-glutaminyl-L-lysyl-D-alanyl-D-alanine  (cytosol)
   Genes: gnl_DSMZ_unitig_0_quiver_consensus_458479_457076

4. glutamine synthetase, putative (rxn31279_c0), EC 6.3.1.2
   NH3 + ATP + Undecaprenyl-diphospho-N-acetylmuramoyl--N-acetylglucosamine-L-ala-D-glu-meso-2-6-diaminopimeloyl-D-ala-D-ala → Phosphate + H+ + ADP + Undecaprenyl-diphospho-N-acetylmuramoyl-(N-acetylglucosamine)-L-alanyl-D-glutaminyl-meso-2,6-diaminopimeloyl-D-alanyl-D-alanine  (cytosol)
   Genes: gnl_DSMZ_unitig_0_quiver_consensus_458479_457076

Genes: gnl_DSMZ_unitig_0_quiver_consensus_458479_457076, gnl_DSMZ_unitig_0_quiver_consensus_1055348_1056706, gnl_DSMZ_unitig_0_quiver_consensus_4995186_4996556, gnl_DSMZ_unitig_0_quiver_consensus_6948564_6949949